Lactobacillus aviarius strain UMNLAv9 (Tjmoutinho/Lactobacillus): Transport
Organism: Ligilactobacillus aviarius
82 reactions and 46 genes.
The model file names no subsystems; reactions are grouped by the subsystem or pathway that their identifiers have in BiGG, VMH, KEGG or MetaCyc, so a group may be only a fragment of its pathway.

1. Lead (Pb+2) ABC transporter (rxn10344_c)
   H2O [cytosol] + ATP [cytosol] + Pb [cytosol] → ADP [cytosol] + Phosphate [cytosol] + H+ [cytosol] + Pb [extracellular]
   Genes: 1606__SBML_DOT3SBML_DOT__peg_._535

2. glycine transport in/out via proton symport (rxn05582_c), EC 2.A.3.1.-
   Glycine [extracellular] + H+ [extracellular] ⇌ Glycine [cytosol] + H+ [cytosol]
   Genes: 1606__SBML_DOT3SBML_DOT__peg_._476

3. salicin transport via PEP:Pyr PTS (rxn05647_c)
   Phosphoenolpyruvate [cytosol] + Salicin [extracellular] ⇌ Pyruvate [cytosol] + Salicin-6P [cytosol]
   Genes: 1606__SBML_DOT3SBML_DOT__peg_._481 and 1606__SBML_DOT3SBML_DOT__peg_._481 and 1606__SBML_DOT3SBML_DOT__peg_._481 and 1606__SBML_DOT3SBML_DOT__peg_._639

4. D-glucosamine transport via PEP:Pyr PTS (rxn05569_c)
   Phosphoenolpyruvate [cytosol] + GLUM [extracellular] ⇌ Pyruvate [cytosol] + D-Glucosamine phosphate [cytosol]
   Genes: 1606__SBML_DOT3SBML_DOT__peg_._639

5. D-fructose transport via PEP:Pyr PTS (rxn05560_c)
   Phosphoenolpyruvate [cytosol] + D-Fructose [extracellular] ⇌ Pyruvate [cytosol] + D-fructose-1-phosphate [cytosol]
   Genes: 1606__SBML_DOT3SBML_DOT__peg_._1314 and 1606__SBML_DOT3SBML_DOT__peg_._1314 and 1606__SBML_DOT3SBML_DOT__peg_._1314 and 1606__SBML_DOT3SBML_DOT__peg_._639

6. mannitol transport via PEP:Pyr PTS (rxn05617_c)
   Phosphoenolpyruvate [cytosol] + D-Mannitol [extracellular] ⇌ Pyruvate [cytosol] + D-mannitol-1-phosphate [cytosol]
   Genes: 1606__SBML_DOT3SBML_DOT__peg_._639

7. maltose transport via PEP:Pyr PTS (rxn05607_c)
   Phosphoenolpyruvate [cytosol] + Maltose [extracellular] ⇌ Pyruvate [cytosol] + maltose-6-phosphate [cytosol]
   Genes: 1606__SBML_DOT3SBML_DOT__peg_._639

8. sucrose transport via PEP:Pyr PTS (rxn05655_c)
   Phosphoenolpyruvate [cytosol] + Sucrose [extracellular] ⇌ Pyruvate [cytosol] + 6-Phosphosucrose [cytosol]
   Genes: 1606__SBML_DOT3SBML_DOT__peg_._418 and 1606__SBML_DOT3SBML_DOT__peg_._418 and 1606__SBML_DOT3SBML_DOT__peg_._639

9. Galactitol transport via PEP:Pyr PTS (rxn05567_c)
   Phosphoenolpyruvate [cytosol] + Dulcose [extracellular] ⇌ Pyruvate [cytosol] + Galactitol 1-phosphate [cytosol]
   Genes: 1606__SBML_DOT3SBML_DOT__peg_._639

10. N-Acetyl-D-glucosamine transport via PEP:Pyr PTS (rxn05485_c)
   Phosphoenolpyruvate [cytosol] + N-Acetyl-D-glucosamine [extracellular] ⇌ Pyruvate [cytosol] + N-Acetyl-D-glucosamine 6-phosphate [cytosol]
   Genes: 1606__SBML_DOT3SBML_DOT__peg_._639

11. arbutin transport via PEP:Pyr PTS (rxn05501_c)
   Phosphoenolpyruvate [cytosol] + Ursin [extracellular] ⇌ Pyruvate [cytosol] + Arbutin-6P [cytosol]
   Genes: 1606__SBML_DOT3SBML_DOT__peg_._481 and 1606__SBML_DOT3SBML_DOT__peg_._481 and 1606__SBML_DOT3SBML_DOT__peg_._481 and 1606__SBML_DOT3SBML_DOT__peg_._639

12. D-sorbitol transport via PEP:Pyr PTS (rxn10184_c)
   Phosphoenolpyruvate [cytosol] + Sorbitol [extracellular] ⇌ Pyruvate [cytosol] + Sorbitol 6-phosphate [cytosol]
   Genes: 1606__SBML_DOT3SBML_DOT__peg_._639

13. D-mannose transport via PEP:Pyr PTS (rxn05610_c)
   Phosphoenolpyruvate [cytosol] + D-Mannose [extracellular] ⇌ Pyruvate [cytosol] + D-mannose-6-phosphate [cytosol]
   Genes: (1606__SBML_DOT3SBML_DOT__peg_._590 or 1606__SBML_DOT3SBML_DOT__peg_._593) or ((1606__SBML_DOT3SBML_DOT__peg_._213 or 1606__SBML_DOT3SBML_DOT__peg_._234 or 1606__SBML_DOT3SBML_DOT__peg_._588 or 1606__SBML_DOT3SBML_DOT__peg_._595) and (1606__SBML_DOT3SBML_DOT__peg_._213 or 1606__SBML_DOT3SBML_DOT__peg_._234 or 1606__SBML_DOT3SBML_DOT__peg_._588 or 1606__SBML_DOT3SBML_DOT__peg_._595) and (1606__SBML_DOT3SBML_DOT__peg_._589 or 1606__SBML_DOT3SBML_DOT__peg_._594) and 1606__SBML_DOT3SBML_DOT__peg_._639)

14. D-glucose transport via PEP:Pyr PTS (rxn05226_c)
   D-Glucose [extracellular] + Phosphoenolpyruvate [cytosol] ⇌ Pyruvate [cytosol] + D-glucose-6-phosphate [cytosol]
   Genes: 1606__SBML_DOT3SBML_DOT__peg_._639

15. trehalose transport via PEP:Pyr PTS (rxn02005_c)
   Phosphoenolpyruvate [cytosol] + TRHL [extracellular] ⇌ Pyruvate [cytosol] + Trehalose 6-phosphate [cytosol]
   Genes: 1606__SBML_DOT3SBML_DOT__peg_._34 and 1606__SBML_DOT3SBML_DOT__peg_._34 and 1606__SBML_DOT3SBML_DOT__peg_._639

16. cellobiose transport via PEP:Pyr PTS (rxn05518_c)
   Phosphoenolpyruvate [cytosol] + CELB [extracellular] ⇌ Pyruvate [cytosol] + cellobiose 6-phoshate [cytosol]
   Genes: ((1606__SBML_DOT3SBML_DOT__peg_._61 or 1606__SBML_DOT3SBML_DOT__peg_._680) and 1606__SBML_DOT3SBML_DOT__peg_._682) or 1606__SBML_DOT3SBML_DOT__peg_._681

17. Cadmium-translocating P-type ATPase (rxn05516_c), EC 3.6.3.3, 3.6.3.46, 3.A.3.-.-
   H2O [cytosol] + ATP [cytosol] + Cd2+ [cytosol] → ADP [cytosol] + Phosphate [cytosol] + H+ [cytosol] + Cd2+ [extracellular]
   Genes: 1606__SBML_DOT3SBML_DOT__peg_._535

18. H2Ot5 (rxn05319_c)
   H2O [cytosol] → H2O [extracellular]

19. L-arabinose transport via proton symport (rxn05500_c)
   H+ [extracellular] + L-Arabinose [extracellular] ⇌ H+ [cytosol] + L-Arabinose [cytosol]
   Genes: 1606__SBML_DOT3SBML_DOT__peg_._83

20. Ammonia transport via diffusion (rxn05466_c)
   NH3 [extracellular] ⇌ NH3 [cytosol]
   Genes: 1606__SBML_DOT3SBML_DOT__peg_._65 or 1606__SBML_DOT3SBML_DOT__peg_._997

21. arginine/ornithine antiporter (rxn10131_c)
   L-Arginine [extracellular] + Ornithine [cytosol] ⇌ L-Arginine [cytosol] + Ornithine [extracellular]
   Genes: 1606__SBML_DOT3SBML_DOT__peg_._1491 or 1606__SBML_DOT3SBML_DOT__peg_._1492 or 1606__SBML_DOT3SBML_DOT__peg_._846

22. phosphate-transporting ATPase (rxn05145_c), EC 3.6.3.27, 3.A.1.7.-, 7.3.2.1
   H2O [cytosol] + ATP [cytosol] + Phosphate [extracellular] ⇌ ADP [cytosol] + 2 Phosphate [cytosol] + H+ [cytosol]
   Genes: (1606__SBML_DOT3SBML_DOT__peg_._97 or 1606__SBML_DOT3SBML_DOT__peg_._98) and 1606__SBML_DOT3SBML_DOT__peg_._94 and 1606__SBML_DOT3SBML_DOT__peg_._95 and 1606__SBML_DOT3SBML_DOT__peg_._96

23. zinc transport via ABC system (rxn05150_c), EC 3.A.1.15.-, 7.2.2.s
   H2O [cytosol] + ATP [cytosol] + Zn2+ [extracellular] → ADP [cytosol] + Phosphate [cytosol] + Zn2+ [cytosol] + H+ [cytosol]
   Genes: 1606__SBML_DOT3SBML_DOT__peg_._1106

24. D-serine transport via proton symport (rxn05649_c), EC 2.A.3.1.-
   H+ [extracellular] + D-Serine [extracellular] ⇌ H+ [cytosol] + D-Serine [cytosol]
   Genes: 1606__SBML_DOT3SBML_DOT__peg_._476

25. 4-aminobutyrate/glutamate antiport (rxn10136_c)
   L-Glutamate [extracellular] + GABA [cytosol] ⇌ L-Glutamate [cytosol] + GABA [extracellular]
   Genes: 1606__SBML_DOT3SBML_DOT__peg_._849

26. SERt2 (rxn05307_c), EC 2.A.42.-.-
   L-Serine [extracellular] + H+ [extracellular] ⇌ L-Serine [cytosol] + H+ [cytosol]
   Genes: 1606__SBML_DOT3SBML_DOT__peg_._476

27. D-xylose transport in via proton symport (rxn05671_c)
   H+ [extracellular] + Xylose [extracellular] ⇌ H+ [cytosol] + Xylose [cytosol]
   Genes: 1606__SBML_DOT3SBML_DOT__peg_._83

28. Xanthine ion-coupled transport (rxn05202_c), EC 2.A.40.-.-
   H+ [extracellular] + XAN [extracellular] ⇌ H+ [cytosol] + XAN [cytosol]
   Genes: 1606__SBML_DOT3SBML_DOT__peg_._58

29. allantoin transport in via proton symport (rxn05682_c)
   H+ [extracellular] + Allantoin [extracellular] ⇌ H+ [cytosol] + Allantoin [cytosol]
   Genes: 1606__SBML_DOT3SBML_DOT__peg_._1299

30. riboflavin transport in via proton symport (rxn05645_c)
   H+ [extracellular] + Riboflavin [extracellular] ⇌ H+ [cytosol] + Riboflavin [cytosol]
   Genes: 1606__SBML_DOT3SBML_DOT__peg_._812

31. D-alanine transport via proton symport (rxn05494_c), EC 2.A.3.1.-
   H+ [extracellular] + D-Alanine [extracellular] ⇌ H+ [cytosol] + D-Alanine [cytosol]
   Genes: 1606__SBML_DOT3SBML_DOT__peg_._476 or 1606__SBML_DOT3SBML_DOT__peg_._476

32. D-galactose transport in via proton symport (rxn05566_c)
   H+ [extracellular] + Galactose [extracellular] ⇌ H+ [cytosol] + Galactose [cytosol]
   Genes: 1606__SBML_DOT3SBML_DOT__peg_._83

33. cytosine transport in via proton symport (rxn05527_c)
   H+ [extracellular] + Cytosine [extracellular] ⇌ H+ [cytosol] + Cytosine [cytosol]
   Genes: 1606__SBML_DOT3SBML_DOT__peg_._1299

34. Thiamine transporter (rxn09657_c)
   H+ [extracellular] + Thiamin [extracellular] ⇌ H+ [cytosol] + Thiamin [cytosol]
   Genes: 1606__SBML_DOT3SBML_DOT__peg_._1299

35. L-lysine reversible transport via proton symport (rxn09674_c)
   L-Lysine [extracellular] + H+ [extracellular] ⇌ L-Lysine [cytosol] + H+ [cytosol]
   Genes: 1606__SBML_DOT3SBML_DOT__peg_._169

36. ATP phosphohydrolase (ferric-ion-transporting) (rxn05195_c), EC 3.6.3.30, 7.2.2.e
   H2O [cytosol] + ATP [cytosol] + fe3 [extracellular] → ADP [cytosol] + Phosphate [cytosol] + H+ [cytosol] + fe3 [cytosol]

37. Proton sodium antiport (rxn05209_c)
   H+ [cytosol] + Na+ [extracellular] ⇌ H+ [extracellular] + Na+ [cytosol]
   Genes: 1606__SBML_DOT3SBML_DOT__peg_._62

38. manganese transport in via proton symport (rxn05618_c), EC 2.A.55.-.-
   Mn2+ [extracellular] + H+ [extracellular] → Mn2+ [cytosol] + H+ [cytosol]
   Genes: 1606__SBML_DOT3SBML_DOT__peg_._446

39. cobalt transport in/out via permease (no H+) (rxn10474_c)
   Co2+ [cytosol] ⇌ Co2+ [extracellular]
   Genes: 1606__SBML_DOT3SBML_DOT__peg_._433

40. Mercury (Hg+2) ABC transporter (rxn10343_c)
   H2O [cytosol] + ATP [cytosol] + Hg2+ [cytosol] → ADP [cytosol] + Phosphate [cytosol] + H+ [cytosol] + Hg2+ [extracellular]
   Genes: 1606__SBML_DOT3SBML_DOT__peg_._535

41. monosaccharide-transporting ATPase (rxn05160_c), EC 3.6.3.17
   H2O [cytosol] + ATP [cytosol] + D-Ribose [extracellular] → ADP [cytosol] + Phosphate [cytosol] + H+ [cytosol] + D-Ribose [cytosol]
   Genes: 1606__SBML_DOT3SBML_DOT__peg_._1160 or 1606__SBML_DOT3SBML_DOT__peg_._1498

42. Hypoxanthine ion-coupled transport (rxn05201_c)
   H+ [extracellular] + HYXN [extracellular] ⇌ H+ [cytosol] + HYXN [cytosol]
   Genes: 1606__SBML_DOT3SBML_DOT__peg_._1351 or 1606__SBML_DOT3SBML_DOT__peg_._5

43. Biotin ABC transporter (rxn05223_c)
   H2O [cytosol] + ATP [cytosol] + BIOT [extracellular] → ADP [cytosol] + Phosphate [cytosol] + H+ [cytosol] + BIOT [cytosol]
   Genes: 1606__SBML_DOT3SBML_DOT__peg_._494

44. O2 transport via diffusion (rxn05468_c)
   O2 [extracellular] ⇌ O2 [cytosol]

45. Uracil permease (rxn05197_c), EC 2.A.40.-.-
   H+ [extracellular] + Uracil [extracellular] ⇌ H+ [cytosol] + Uracil [cytosol]
   Genes: 1606__SBML_DOT3SBML_DOT__peg_._1299 or 1606__SBML_DOT3SBML_DOT__peg_._1014

46. Potassium uptake (rxn05206_c), EC 1.A.1.-.-
   K+ [extracellular] ⇌ K+ [cytosol]
   Genes: 1606__SBML_DOT3SBML_DOT__peg_._1232

47. CO2 transporter via diffusion (rxn05467_c)
   CO2 [extracellular] ⇌ CO2 [cytosol]

48. HISt2 (rxn05299_c)
   H+ [extracellular] + L-Histidine [extracellular] → H+ [cytosol] + L-Histidine [cytosol]

49. Heme transport via ABC system (rxn05148_c)
   H2O [cytosol] + ATP [cytosol] + Heme [extracellular] → ADP [cytosol] + Phosphate [cytosol] + Heme [cytosol] + H+ [cytosol]

50. CoA transporter (rxn10832_c)
   CoA [extracellular] → CoA [cytosol]

51. S-adenosylmethionine permease SAM3 (rxn09696_c)
   S-Adenosyl-L-methionine [extracellular] + H+ [extracellular] → S-Adenosyl-L-methionine [cytosol] + H+ [cytosol]

52. PHEt6 (rxn05306_c), EC 2.A.3.1.-
   L-Phenylalanine [extracellular] + H+ [extracellular] → L-Phenylalanine [cytosol] + H+ [cytosol]

53. L-valine transport in via proton symport (rxn05669_c)
   H+ [extracellular] + L-Valine [extracellular] → H+ [cytosol] + L-Valine [cytosol]

54. ARGt2 (rxn05303_c)
   L-Arginine [extracellular] + H+ [extracellular] → L-Arginine [cytosol] + H+ [cytosol]

55. spermidine transport via ABC system (rxn05175_c), EC 3.6.3.31
   H2O [cytosol] + ATP [cytosol] + Spermidine [extracellular] → ADP [cytosol] + Phosphate [cytosol] + H+ [cytosol] + Spermidine [cytosol]

56. nonpolar-amino-acid-transporting ATPase (rxn05219_c), EC 3.6.3.22
   H2O [cytosol] + ATP [cytosol] + L-Methionine [extracellular] → ADP [cytosol] + Phosphate [cytosol] + L-Methionine [cytosol] + H+ [cytosol]

57. Dinucleoside transport (dGTP) (rxn12648_c)
   dGTP [extracellular] → dGTP [cytosol]

58. sulfate transport in via proton symport (rxn05651_c), EC 2.A.53.-.-
   Sulfate [extracellular] + H+ [extracellular] → Sulfate [cytosol] + H+ [cytosol]

59. Octadecanoate transport via proton symport (rxn10161_c)
   H+ [extracellular] + ocdca [extracellular] → H+ [cytosol] + ocdca [cytosol]

60. Cobinamide transport via ABC system (rxn10449_c), EC 7.6.2.g
   H2O [cytosol] + ATP [cytosol] + Cobinamide [extracellular] → ADP [cytosol] + Phosphate [cytosol] + H+ [cytosol] + Cobinamide [cytosol]

61. Na+/Proline-L symporter (rxn05221_c)
   L-Proline [extracellular] + Na+ [extracellular] → L-Proline [cytosol] + Na+ [cytosol]

62. L-tryptophan transport in via proton symport (rxn05663_c), EC 2.A.3.1.-
   L-Tryptophan [extracellular] + H+ [extracellular] → L-Tryptophan [cytosol] + H+ [cytosol]

63. Menaquinone transport (rxn12664_c)
   Menaquinone 7 [extracellular] → Menaquinone 7 [cytosol]

64. TYRt6 (rxn05301_c), EC 2.A.3.1.-
   H+ [extracellular] + L-Tyrosine [extracellular] → H+ [cytosol] + L-Tyrosine [cytosol]

65. NADP transporter (rxn13360_c)
   NADP [extracellular] → NADP [cytosol]

66. Transport of putrescine, extracellular (rxn05687_c)
   H+ [extracellular] + Putrescine [extracellular] → H+ [cytosol] + Putrescine [cytosol]

67. Branched chain amino acid:H+ symporter (Leucine) (rxn05243_c)
   H+ [extracellular] + L-Leucine [extracellular] → H+ [cytosol] + L-Leucine [cytosol]

68. ATP-dependent permease AUS1 (rxn12860_c)
   Lanosterol [extracellular] → Lanosterol [cytosol]

69. Na+/glutamate symport (rxn05298_c)
   L-Glutamate [extracellular] + Na+ [extracellular] → L-Glutamate [cytosol] + Na+ [cytosol]

70. Na+ Glutamine symporter (rxn05216_c)
   L-Glutamine [extracellular] + Na+ [extracellular] → L-Glutamine [cytosol] + Na+ [cytosol]

71. oxidized glutathione irreversible uniport (rxn09677_c)
   Oxidized glutathione [extracellular] → Oxidized glutathione [cytosol]

72. calcium transport in/out via proton antiporter (rxn05514_c), EC 2.A.19.-.-
   Ca2+ [extracellular] + H+ [cytosol] → Ca2+ [cytosol] + H+ [extracellular]

73. Branched chain amino acid:H+ symporter (Isoleucine) (rxn05244_c)
   H+ [extracellular] + L-Isoleucine [extracellular] → H+ [cytosol] + L-Isoleucine [cytosol]

74. NADH dehydrogenase (demethylmenaquinone-8 & 2.8 protons) (rxn10124_c), EC 1.6.5.3
   NAD [cytosol] + 2.8 H+ [extracellular] + 2-Demethylmenaquinol 8 [cytosol] → NADH [cytosol] + 3.8 H+ [cytosol] + 2-Demethylmenaquinone 8 [cytosol]

75. L-asparagine transport in via proton symport (rxn05508_c)
   H+ [extracellular] + L-Asparagine [extracellular] → H+ [cytosol] + L-Asparagine [cytosol]

76. M-diaminopimelic acid ABC transport (rxn10145_c), EC 7.4.2.-
   H2O [cytosol] + ATP [cytosol] + meso-2,6-Diaminopimelate [extracellular] → ADP [cytosol] + Phosphate [cytosol] + H+ [cytosol] + meso-2,6-Diaminopimelate [cytosol]

77. folate transport via proton simport (rxn05255_c)
   H+ [extracellular] + Folate [extracellular] → H+ [cytosol] + Folate [cytosol]

78. chlorideion transport out via diffusion (rxn10473_c)
   Cl- [extracellular] → Cl- [cytosol]

79. Copper transport via ABC system (rxn10481_c)
   H2O [cytosol] + ATP [cytosol] + Cu2+ [extracellular] → ADP [cytosol] + Phosphate [cytosol] + Cu2+ [cytosol] + H+ [cytosol]
   Genes: 1606__SBML_DOT3SBML_DOT__peg_._535

80. Copper-transporting ATPase (rxn05528_c), EC 3.6.3.-, 3.6.3.4, 3.A.3.-.-
   H2O [cytosol] + ATP [cytosol] + Cu2+ [cytosol] → ADP [cytosol] + Phosphate [cytosol] + Cu2+ [extracellular] + H+ [cytosol]
   Genes: 1606__SBML_DOT3SBML_DOT__peg_._535

81. Mg2+-importing ATPase (rxn10571_c), EC 3.6.3.2, 7.2.2.m
   H2O [cytosol] + ATP [cytosol] + Mg [extracellular] → ADP [cytosol] + Phosphate [cytosol] + H+ [cytosol] + Mg [cytosol]

82. magnesium transport in/out via permease (no H+) (rxn05616_c), EC 1.A.35.-.-
   Mg [cytosol] ⇌ Mg [extracellular]
   Genes: 1606__SBML_DOT3SBML_DOT__peg_._433

Genes: 1606__SBML_DOT3SBML_DOT__peg_._535, 1606__SBML_DOT3SBML_DOT__peg_._476, 1606__SBML_DOT3SBML_DOT__peg_._481, 1606__SBML_DOT3SBML_DOT__peg_._639, 1606__SBML_DOT3SBML_DOT__peg_._1314, 1606__SBML_DOT3SBML_DOT__peg_._83, 1606__SBML_DOT3SBML_DOT__peg_._65, 1606__SBML_DOT3SBML_DOT__peg_._997, 1606__SBML_DOT3SBML_DOT__peg_._1491, 1606__SBML_DOT3SBML_DOT__peg_._1492, 1606__SBML_DOT3SBML_DOT__peg_._846, 1606__SBML_DOT3SBML_DOT__peg_._97, 1606__SBML_DOT3SBML_DOT__peg_._98, 1606__SBML_DOT3SBML_DOT__peg_._94, 1606__SBML_DOT3SBML_DOT__peg_._95, 1606__SBML_DOT3SBML_DOT__peg_._96, 1606__SBML_DOT3SBML_DOT__peg_._1106, 1606__SBML_DOT3SBML_DOT__peg_._418, 1606__SBML_DOT3SBML_DOT__peg_._849, 1606__SBML_DOT3SBML_DOT__peg_._58, 1606__SBML_DOT3SBML_DOT__peg_._1299, 1606__SBML_DOT3SBML_DOT__peg_._812, 1606__SBML_DOT3SBML_DOT__peg_._590, 1606__SBML_DOT3SBML_DOT__peg_._593, 1606__SBML_DOT3SBML_DOT__peg_._213, 1606__SBML_DOT3SBML_DOT__peg_._234, 1606__SBML_DOT3SBML_DOT__peg_._588, 1606__SBML_DOT3SBML_DOT__peg_._595, 1606__SBML_DOT3SBML_DOT__peg_._589, 1606__SBML_DOT3SBML_DOT__peg_._594, 1606__SBML_DOT3SBML_DOT__peg_._169, 1606__SBML_DOT3SBML_DOT__peg_._62, 1606__SBML_DOT3SBML_DOT__peg_._446, 1606__SBML_DOT3SBML_DOT__peg_._433, 1606__SBML_DOT3SBML_DOT__peg_._34, 1606__SBML_DOT3SBML_DOT__peg_._1160, 1606__SBML_DOT3SBML_DOT__peg_._1498, 1606__SBML_DOT3SBML_DOT__peg_._1351, 1606__SBML_DOT3SBML_DOT__peg_._5, 1606__SBML_DOT3SBML_DOT__peg_._494, 1606__SBML_DOT3SBML_DOT__peg_._1014, 1606__SBML_DOT3SBML_DOT__peg_._1232, 1606__SBML_DOT3SBML_DOT__peg_._61, 1606__SBML_DOT3SBML_DOT__peg_._680, 1606__SBML_DOT3SBML_DOT__peg_._682, 1606__SBML_DOT3SBML_DOT__peg_._681